map00362 in Lactiplantibacillus plantarum WCFS1
Subsystem of LPL_AU3 (Devlin-Moyer/macaw), a genome-scale metabolic model of Lactiplantibacillus plantarum WCFS1. It holds 9 reactions and 11 genes.

1. MUCCY kt (MUCCY_kt), EC 5.5.1.2
   H+ + Cis,cis-Butadiene-1,2,4-tricarboxylate -> 4-Carboxymuconolactone  (cytosol)
   Genes: lp_3269

2. 4 carboxymuconolactone decarboxylase (CMLDC), EC 4.1.1.44
   4-Carboxymuconolactone -> CO2 + H+ + 5-Oxo-4,5-dihydrofuran-2-acetate  (cytosol)
   Genes: lp_2852

3. 3-oxoadipate enol-lactone hydrolase (OXOAEL), EC 3.1.1.24
   H2O + 5-Oxo-4,5-dihydrofuran-2-acetate -> H+ + 3-Oxoadipate  (cytosol)
   Genes: lp_0122

4. 4CMLCL kt (4CMLCL_kt), EC 4.1.1.44
   H+ + 4-Carboxymuconolactone -> 5-Oxo-4,5-dihydrofuran-2-acetate + CO2  (cytosol)
   Genes: lp_2852

5. 2-oxopent-4-enoate hydratase (OP4ENH), EC 4.2.1.80
   H2O + 2-Oxopent-4-enoate -> 4-Hydroxy-2-oxopentanoate  (cytosol)
   Genes: lp_3666

6. 3-hydroxyisobutyrate dehydrogenase (HIBDkt), EC 1.1.1.35
   NAD+ + 3-Hydroxy-2-methylpropanoate -> (S)-Methylmalonate semialdehyde + H+ + NADH  (cytosol)
   Genes: lp_2548

7. Acetaldehyde dehydrogenase (acetylating) (ACALD), EC 1.2.1.10
   Acetaldehyde + CoA + NAD+ <-> Acetyl-CoA + H+ + NADH  (cytosol)
   Genes: (lp_3051 and lp_0329) or (lp_3662 and lp_3051) or (lp_3662) or (lp_0329)

8. 4-hydroxybenzoate--coenzyme A ligase (BCOALIG2), EC 6.2.1.27
   ATP C10H12N5O13P3 + CoA + 4-Hydroxybenzoate -> AMP C10H12N5O7P + Diphosphate + 4 hydroxybenoyl CoA C28H36N7O18P3S  (cytosol)
   Genes: (lp_0578) or (lp_0581) or (lp_2019)

9. Benzoate CoA ligase (BCOALIG), EC 6.2.1.25
   ATP C10H12N5O13P3 + CoA + 4 H+ + Benzoate -> AMP C10H12N5O7P + Diphosphate + Benzoyl-CoA  (cytosol)
   Genes: (lp_0578) or (lp_0581) or (lp_2019)